Cardiolipin Biosynthesis CL(14:0/14:1(9Z)/18:2(9Z,12Z)/18:3(9Z,12Z,15Z)) (SMP0096383, PW097406)

Organism: Drosophila melanogaster
Category: Metabolite Pathway / Metabolic

Summary
Cardiolipin (CL) is an important component of the inner mitochondrial membrane where it constitutes about 20% of the total lipid composition. It is essential for the optimal function of numerous enzymes that are involved in mitochondrial energy metabolism (Wikipedia). Cardiolipin biosynthesis occurs mainly in the mitochondria, but there also exists an alternative synthesis route for CDP-diacylglycerol that takes place in the endoplasmic reticulum. This second route may supplement this pathway. All membrane-localized enzymes are coloured dark green in the image. First, dihydroxyacetone phosphate (or glycerone phosphate) from glycolysis is used by the cytosolic enzyme glycerol-3-phosphate dehydrogenase [NAD(+)] to synthesize sn-glycerol 3-phosphate. Second, the mitochondrial outer membrane enzyme glycerol-3-phosphate acyltransferase esterifies an acyl-group to the sn-1 position of sn-glycerol 3-phosphate to form 1-acyl-sn-glycerol 3-phosphate (lysophosphatidic acid or LPA). Third, the enzyme 1-acyl-sn-glycerol-3-phosphate acyltransferase converts LPA into phosphatidic acid (PA or 1,2-diacyl-sn-glycerol 3-phosphate) by esterifying an acyl-group to the sn-2 position of the glycerol backbone. PA is then transferred to the inner mitochondrial membrane to continue cardiolipin synthesis. Fourth, magnesium-dependent phosphatidate cytidylyltransferase catalyzes the conversion of PA into CDP-diacylglycerol. Fifth, CDP-diacylglycerol--glycerol-3-phosphate 3-phosphatidyltransferase synthesizes phosphatidylglycerophosphate (PGP). Sixth, phosphatidylglycerophosphatase and protein-tyrosine phosphatase dephosphorylates PGP to form phosphatidylglycerol (PG). Last, cardiolipin synthase catalyzes the synthesis of cardiolipin by transferring a phosphatidyl group from a second CDP-diacylglycerol to PG. It requires a divalent metal cation cofactor.

Reactions
1. NADH + Dihydroxyacetone phosphate + Hydrogen Ion => NAD + Glycerol 3-phosphate; catalyst: Glycerol-3-phosphate dehydrogenase [NAD(+)], cytoplasmic (Gpdh)
2. Tetradecanoyl-CoA + Glycerol 3-phosphate => Coenzyme A + LPA(14:0/0:0); catalyst: BcDNA.GH07066 (mino)
3. LPA(14:0/0:0) + Myristoleoyl-CoA => Coenzyme A + PA(14:0/14:1(9Z)); catalyst: 1-acyl-sn-glycerol-3-phosphate acyltransferase (Agpat1)
4. Transport: PA(14:0/14:1(9Z)) [Mitochondrial Outer Membrane] => PA(14:0/14:1(9Z)) [Mitochondrial Inner Membrane]
5. PA(14:0/14:1(9Z)) + Cytidine triphosphate => CDP-DG(14:0/14:1(9Z)) + Pyrophosphate; catalyst: Phosphatidate cytidylyltransferase (CdsA-RA); EC 2.7.7.41
6. CDP-DG(14:0/14:1(9Z)) + Glycerol 3-phosphate => Cytidine monophosphate + PGP(14:0/14:1(9Z)); catalyst: CDP-diacylglycerol--glycerol-3-phosphate 3-phosphatidyltransferase (PL D); EC 2.7.8.5
7. Water + PGP(14:0/14:1(9Z)) => PG(14:0/14:1(9Z)) + Phosphate; catalyst: Phosphatidylglycerophosphatase and protein-tyrosine phosphatase 1 (PTPMT1)
8. CDP-DG(18:2(9Z,12Z)/18:3(9Z,12Z,15Z)) + PG(14:0/14:1(9Z)) => Cytidine monophosphate + CL(14:0/14:1(9Z)/18:2(9Z,12Z)/18:3(9Z,12Z,15Z)); catalyst: Probable cardiolipin synthase (CMP-forming) (CLS)

Linked pathways
Glycolysis via Dihydroxyacetone phosphate

Proteins
Phosphatidate cytidylyltransferase (CdsA-RA, B6IDT4); BcDNA.GH07066 (mino, Q9Y137); 1-acyl-sn-glycerol-3-phosphate acyltransferase (Agpat1, Q9VYJ4); Glycerol-3-phosphate dehydrogenase [NAD(+)], cytoplasmic (Gpdh, Q9VML0); CDP-diacylglycerol--glycerol-3-phosphate 3-phosphatidyltransferase (PL D, Q9VE36); Phosphatidylglycerophosphatase and protein-tyrosine phosphatase 1 (PTPMT1, Q9VCI6); Probable cardiolipin synthase (CMP-forming) (CLS, Q9VBN4)

Metabolites
CDP-DG(14:0/14:1(9Z)); CDP-DG(18:2(9Z,12Z)/18:3(9Z,12Z,15Z)); CL(14:0/14:1(9Z)/18:2(9Z,12Z)/18:3(9Z,12Z,15Z)); Coenzyme A; Cytidine monophosphate; Cytidine triphosphate; Dihydroxyacetone phosphate; Glycerol 3-phosphate; Hydrogen Ion; LPA(14:0/0:0); Myristoleoyl-CoA; NAD; NADH; PA(14:0/14:1(9Z)); PG(14:0/14:1(9Z)); PGP(14:0/14:1(9Z)); Phosphate; Pyrophosphate; Tetradecanoyl-CoA; Water

References
PMID 21676256, PMID 22409430, PMID 21985965, PMID 10731132, PMID 12537568, PMID 12537572